2-Acyl-sn-glycero-3-phosphoglycerol (N-C16:1) metabolism (SMP0682522)

Organism: Capnocytophaga sputigena
Category: Metabolite Pathway / Metabolic
Propagated by homology from SMP0653539

Description
The metabolism of 1-Acyl-sn-glycero-3-phosphoethanolamine compounds represents a tightly coordinated sequence of biosynthetic and degradative processes that connect lipid metabolism with central carbon pathways such as glycolysis. The pathway typically begins with the formation of glycerol 3-phosphate, generated through the NADPH-dependent reduction of dihydroxyacetone phosphate (DHAP) by glycerol-3-phosphate dehydrogenase, linking the lipid pathway to glycolytic intermediates. This glycerol 3-phosphate then serves as a foundational scaffold for phospholipid biosynthesis. In the first acylation step, glycerol-3-phosphate acyltransferase transfers an acyl group from a corresponding acyl-CoA (such as lauroyl-, myristoyl-, or palmitoyl-CoA) to the sn-1 position, producing a lysophosphatidic acid (LysoPA) species. A second acyl chain, typically unsaturated, is added at the sn-2 position by 1-acylglycerol-3-phosphate O-acyltransferase, forming a fully acylated phosphatidic acid (PA). This PA is then activated by CDP-diglyceride synthetase using cytidine triphosphate (CTP) to yield CDP-diacylglycerol (CDP-DG), a key intermediate in the biosynthesis of phospholipids. Through the action of phosphatidylserine synthase, L-serine is incorporated to form phosphatidylserine (PS), which is subsequently decarboxylated by phosphatidylserine decarboxylase to produce phosphatidylethanolamine (PE). This PE can then undergo N-acylation of its ethanolamine headgroup, catalyzed by phospholipase A1, which transfers an additional acyl group (often saturated) from an acyl-CoA to form 1-Acyl-sn-glycero-3-phosphoethanolamine (N-acyl-PE). At this point, the N-acyl-PE molecule may function as a membrane-associated signaling or structural lipid. However, it can also be routed back into central metabolism. Glycerophosphoryl diester phosphodiesterase hydrolyzes the compound to yield 1-acyl-sn-glycerol 3-phosphate, ethanolamine, and a proton. The liberated ethanolamine is further catabolized by ethanolamine ammonia-lyase, which converts it into acetaldehyde and ammonia. Acetaldehyde is then oxidized by acetaldehyde dehydrogenase in the presence of NAD⁺ and Coenzyme A to form acetyl-CoA, a core metabolic intermediate that feeds directly into the TCA cycle or glycolysis via the acetyl-CoA.